Pathway: Pentose phosphate pathway - Nostoc sp. PCC 7120
KEGG pathway ana00030
Organism: Nostoc sp. PCC 7120 (Prokaryotes > Bacteria > Cyanobacteriota > Nostoc)
The steps and any description are KEGG's general ones. This genome's genes are matched to them by orthology.
Class: Metabolism > Carbohydrate metabolism

[Pentose phosphate pathway (Pentose phosphate cycle) (module M00004, complete in this genome)]
1. beta-D-Glucose 6-phosphate => D-Glucono-1,5-lactone 6-phosphate. beta-D-Glucose 6-phosphate + NADP+ <=> D-Glucono-1,5-lactone 6-phosphate + NADPH + H+ (R02736, EC 1.1.1.363, 1.1.1.49). Catalysed by glucose-6-phosphate 1-dehydrogenase: zwf (all4019). Alternatively: beta-D-Glucose 6-phosphate + NAD+ <=> D-Glucono-1,5-lactone 6-phosphate + NADH + H+ (R10907, EC 1.1.1.363). Catalysed by glucose-6-phosphate 1-dehydrogenase: zwf.
2. D-Glucono-1,5-lactone 6-phosphate => 6-Phospho-D-gluconate. D-Glucono-1,5-lactone 6-phosphate + H2O <=> 6-Phospho-D-gluconate (R02035, EC 3.1.1.31). Catalysed by 6-phosphogluconolactonase: devB (alr1602).
3. 6-Phospho-D-gluconate => D-Ribulose 5-phosphate. 6-Phospho-D-gluconate + NADP+ <=> D-Ribulose 5-phosphate + CO2 + NADPH + H+ (R01528, EC 1.1.1.44). Catalysed by 6-phosphogluconate dehydrogenase: alr5275. Alternatively: 6-Phospho-D-gluconate + NAD+ <=> D-Ribulose 5-phosphate + CO2 + NADH + H+ (R10221, EC 1.1.1.343). Catalysed by 6-phosphogluconate dehydrogenase: alr5275.
4. D-Ribulose 5-phosphate <=> D-Xylulose 5-phosphate (R01529, EC 5.1.3.1). Catalysed by ribulose-phosphate 3-epimerase: alr0782.
5. From the product of step 3: D-Ribulose 5-phosphate <=> D-Ribose 5-phosphate. D-Ribose 5-phosphate <=> D-Ribulose 5-phosphate (R01056, EC 5.3.1.6). Catalysed by ribose 5-phosphate isomerase A: all0888.
6. D-Ribose 5-phosphate + D-Xylulose 5-phosphate <=> Sedoheptulose 7-phosphate + D-Glyceraldehyde 3-phosphate. Sedoheptulose 7-phosphate + D-Glyceraldehyde 3-phosphate <=> D-Ribose 5-phosphate + D-Xylulose 5-phosphate (R01641, EC 2.2.1.1). Catalysed by transketolase: all4052, alr3344.
7. Sedoheptulose 7-phosphate + D-Glyceraldehyde 3-phosphate <=> D-Erythrose 4-phosphate + D-Fructose 6-phosphate (R08575, EC 2.2.1.2). Catalysed by transaldolase: tal (all2563), tal (all4020).
8. D-Erythrose 4-phosphate + D-Xylulose 5-phosphate <=> D-Fructose 6-phosphate + D-Glyceraldehyde 3-phosphate. D-Fructose 6-phosphate + D-Glyceraldehyde 3-phosphate <=> D-Erythrose 4-phosphate + D-Xylulose 5-phosphate (R01067, EC 2.2.1.1). Catalysed by transketolase: all4052, alr3344.
9. D-Fructose 6-phosphate <=> alpha-D-Glucose 6-phosphate. alpha-D-Glucose 6-phosphate <=> D-Fructose 6-phosphate (R13199, EC 5.3.1.9). Catalysed by glucose-6-phosphate isomerase: alr1050.
10. alpha-D-Glucose 6-phosphate <=> beta-D-Glucose 6-phosphate (R02739, EC 5.3.1.9). Catalysed by glucose-6-phosphate isomerase: alr1050.

[Formaldehyde assimilation, ribulose monophosphate pathway (module M00345, partly present)]
1. D-Ribulose 5-phosphate + Formaldehyde <=> D-arabino-Hex-3-ulose 6-phosphate. Reaction R05338. No gene is listed for this step.
2. D-arabino-Hex-3-ulose 6-phosphate <=> D-Fructose 6-phosphate. Reaction R05339. No gene is listed for this step.
3. D-Fructose 6-phosphate => D-Fructose 1,6-bisphosphate. ATP + D-Fructose 6-phosphate <=> ADP + D-Fructose 1,6-bisphosphate (R00756, EC 2.7.1.11). Catalysed by ATP-dependent phosphofructokinase / diphosphate-dependent phosphofructokinase: all7335, alr1913.
4. D-Fructose 1,6-bisphosphate <=> D-Glyceraldehyde 3-phosphate. D-Fructose 1,6-bisphosphate <=> Glycerone phosphate + D-Glyceraldehyde 3-phosphate (R01068, EC 4.1.2.13). Catalysed by fructose-bisphosphate aldolase, class II: fda (all4563); fructose-bisphosphate aldolase, class I: all3735.

[Further reactions]
* 2-Dehydro-3-deoxy-6-phospho-D-gluconate <=> D-Glyceraldehyde 3-phosphate + Pyruvate (R05605, EC 4.1.2.14). Catalysed by 2-dehydro-3-deoxyphosphogluconate aldolase / (4S)-4-hydroxy-2-oxoglutarate aldolase: all4771.
* D-Ribose 5-phosphate <=> 5-Phospho-alpha-D-ribose 1-diphosphate. ATP + D-Ribose 5-phosphate <=> AMP + 5-Phospho-alpha-D-ribose 1-diphosphate (R01049, EC 2.7.6.1). Catalysed by ribose-phosphate pyrophosphokinase: alr4670.
* D-Xylulose 5-phosphate => D-Glyceraldehyde 3-phosphate. D-Xylulose 5-phosphate + Orthophosphate <=> Acetyl phosphate + D-Glyceraldehyde 3-phosphate + H2O (R01621, EC 4.1.2.9). Catalysed by xylulose-5-phosphate/fructose-6-phosphate phosphoketolase: all1483, all2567.
* D-Fructose 6-phosphate <=> D-Fructose 1,6-bisphosphate. Diphosphate + D-Fructose 6-phosphate <=> Orthophosphate + D-Fructose 1,6-bisphosphate (R00764, EC 2.7.1.90). Catalysed by ATP-dependent phosphofructokinase / diphosphate-dependent phosphofructokinase: all7335, alr1913.
* D-Fructose 1,6-bisphosphate => D-Fructose 6-phosphate. D-Fructose 1,6-bisphosphate + H2O <=> D-Fructose 6-phosphate + Orthophosphate (R00762, EC 3.1.3.11). Catalysed by fructose-1,6-bisphosphatase I: fbp (all4021); fructose-1,6-bisphosphatase II / sedoheptulose-1,7-bisphosphatase: alr1041.
* alpha-D-Glucose 6-phosphate <=> beta-D-Fructose 6-phosphate (R02740, EC 5.3.1.9). Catalysed by glucose-6-phosphate isomerase: alr1050.
* D-Gluconic acid => 6-Phospho-D-gluconate. ATP + D-Gluconic acid <=> ADP + 6-Phospho-D-gluconate (R01737, EC 2.7.1.12). Catalysed by gluconokinase: alr3086.
* D-Ribose <=> D-Ribose 5-phosphate. ATP + D-Ribose <=> ADP + D-Ribose 5-phosphate (R01051, EC 2.7.1.15). Catalysed by ribokinase: all1784.
* beta-D-Glucose <=> D-Glucono-1,5-lactone. beta-D-Glucose + NAD+ <=> D-Glucono-1,5-lactone + NADH + H+ (R01520, EC 1.1.1.47). Catalysed by glucose 1-dehydrogenase: all3836.
* beta-D-Glucose <=> D-Glucono-1,5-lactone. beta-D-Glucose + NADP+ <=> D-Glucono-1,5-lactone + NADPH + H+ (R01521, EC 1.1.1.47). Catalysed by glucose 1-dehydrogenase: all3836.
* 2-Deoxy-D-ribose 5-phosphate <=> D-Glyceraldehyde 3-phosphate. 2-Deoxy-D-ribose 5-phosphate <=> D-Glyceraldehyde 3-phosphate + Acetaldehyde (R01066, EC 4.1.2.4). Catalysed by deoxyribose-phosphate aldolase: alr4174.
* Deoxyribose <=> 2-Deoxy-D-ribose 5-phosphate. 2-Deoxy-D-ribose 5-phosphate + ADP <=> Deoxyribose + ATP (R02750, EC 2.7.1.15). Catalysed by ribokinase: all1784.

[Modules complete in this genome]
* Pentose phosphate pathway (Pentose phosphate cycle) (M00004)
* PRPP biosynthesis, ribose-5P => PRPP (M00005)
* Pentose phosphate pathway, oxidative phase, glucose-6P => ribulose-5P (M00006)
* Pentose phosphate pathway, non-oxidative phase, fructose-6P => ribose-5P (M00007)
